One subsystem of B_producta (DriesClose/Validation-PaRMMoSaHN), a genome-scale metabolic model of an organism or community that the file does not name: 8 reactions and 2 genes.

1. GTP 7,8-8,9-dihydrolase, EC 3.5.4.16
   H2O + GTP => 2 H+ + Formate + 7,8-Dihydroneopterin 3'-triphosphate  (cytosol)
   Genes: OCPOBL_25705

2. formamidopyrimidine nucleoside triphosphate amidohydrolase, EC 3.5.4.16
   H2O + Formamidopyrimidine nucleoside triphosphate <=> H+ + Formate + 2,5-Diaminopyrimidine nucleoside triphosphate  (cytosol)
   Genes: OCPOBL_25705

3. 2,5-Diaminopyrimidine nucleoside triphosphate mutase, EC 3.5.4.16
   2,5-Diaminopyrimidine nucleoside triphosphate <=> 2,5-Diamino-6-(5'-triphosphoryl-3',4'-trihydroxy-2'-oxopentyl)- amino-4-oxopyrimidine  (cytosol)
   Genes: OCPOBL_25705

4. 2-Amino-4-hydroxy-6-(erythro-1,2,3-trihydroxypropyl) dihydropteridine triphosphate hydrolase, EC 3.5.4.16
   2,5-Diamino-6-(5'-triphosphoryl-3',4'-trihydroxy-2'-oxopentyl)- amino-4-oxopyrimidine => H2O + 7,8-Dihydroneopterin 3'-triphosphate  (cytosol)
   Genes: OCPOBL_25705

5. GTP 8,9-hydrolase, EC 3.5.4.16
   H2O + GTP => H+ + Formamidopyrimidine nucleoside triphosphate  (cytosol)
   Genes: OCPOBL_25705

6. 2-amino-4-hydroxy-6-(D-erythro-1,2,3-trihydroxypropyl)-7,8-dihydropteridine glycolaldehyde-lyase, EC 4.1.2.25
   Dihydroneopterin => Glycolaldehyde + 6-hydroxymethyl dihydropterin  (cytosol)
   Genes: OCPOBL_25720

7. ATP:2-amino-4-hydroxy-6-hydroxymethyl-7,8-dihydropteridine 6'-pyrophosphotransferase, EC 2.7.6.3
   ATP + 6-hydroxymethyl dihydropterin => H+ + AMP + 2-Amino-4-hydroxy-6-hydroxymethyl-7-8-dihydropteridinediphosphate  (cytosol)
   Genes: OCPOBL_25720

8. 2-amino-4-hydroxy-6-hydroxymethyldihydropteridine diphosphokinase, EC 2.7.6.3
   ATP + 2-amino-6-[1-hydroxyethyl]-7-methyl-7,8-dihydropterin => 2 H+ + AMP + [1-(2-amino-7-methyl-4-oxo-7,8-dihydro-3H-pteridin-6-yl)]ethyl diphosphate  (cytosol)
   Genes: OCPOBL_25720

Subsystem: 6-hydroxymethyl-dihydropterin diphosphate biosynthesis I